A KEGG organism pathway
Organism: Agrobacterium tumefaciens S33 (Prokaryotes > Bacteria > Alphaproteobacteria > Agrobacterium)
Genes are placed on KEGG's reference pathway by orthology. The organism may not use every step.

Reaction sequence 1
Step 1: 5-Phospho-alpha-D-ribose 1-diphosphate + L-Glutamine => 5-Phosphoribosylamine. 5-Phosphoribosylamine + Diphosphate + L-Glutamate <=> L-Glutamine + 5-Phospho-alpha-D-ribose 1-diphosphate + H2O (R01072, EC 2.4.2.14). Catalysed by amidophosphoribosyltransferase: AWN88_24960.
Step 2: 5-Phosphoribosylamine => 5'-Phosphoribosylglycinamide. ATP + 5-Phosphoribosylamine + Glycine <=> ADP + Orthophosphate + 5'-Phosphoribosylglycinamide (R04144, EC 6.3.4.13). Catalysed by phosphoribosylamine---glycine ligase: AWN88_22865.
Step 3: 5'-Phosphoribosylglycinamide => 5'-Phosphoribosyl-N-formylglycinamide. 10-Formyltetrahydrofolate + 5'-Phosphoribosylglycinamide <=> Tetrahydrofolate + 5'-Phosphoribosyl-N-formylglycinamide (R04325, EC 2.1.2.2). Catalysed by phosphoribosylglycinamide formyltransferase 1: AWN88_25275.
Step 4: 5'-Phosphoribosyl-N-formylglycinamide => 2-(Formamido)-N1-(5'-phosphoribosyl)acetamidine. ATP + 5'-Phosphoribosyl-N-formylglycinamide + L-Glutamine + H2O <=> ADP + Orthophosphate + 2-(Formamido)-N1-(5'-phosphoribosyl)acetamidine + L-Glutamate (R04463, EC 6.3.5.3). Catalysed by phosphoribosylformylglycinamidine synthase subunit PurS: AWN88_14445; phosphoribosylformylglycinamidine synthase subunit PurQ / glutaminase: AWN88_14450; phosphoribosylformylglycinamidine synthase subunit PurL: AWN88_14475.
Step 5: 2-(Formamido)-N1-(5'-phosphoribosyl)acetamidine => Aminoimidazole ribotide. ATP + 2-(Formamido)-N1-(5'-phosphoribosyl)acetamidine <=> ADP + Orthophosphate + Aminoimidazole ribotide (R04208, EC 6.3.3.1). Catalysed by phosphoribosylformylglycinamidine cyclo-ligase: AWN88_25280.
Step 6: Aminoimidazole ribotide => 5-Carboxyamino-1-(5-phospho-D-ribosyl)imidazole. ATP + Aminoimidazole ribotide + HCO3- <=> ADP + Orthophosphate + 5-Carboxyamino-1-(5-phospho-D-ribosyl)imidazole (R07404, EC 6.3.4.18). Catalysed by 5-(carboxyamino)imidazole ribonucleotide synthase: AWN88_07970.
Step 7: 5-Carboxyamino-1-(5-phospho-D-ribosyl)imidazole <=> 1-(5-Phospho-D-ribosyl)-5-amino-4-imidazolecarboxylate (R07405, EC 5.4.99.18). Catalysed by 5-(carboxyamino)imidazole ribonucleotide mutase: purE (AWN88_07975).
Step 8: 1-(5-Phospho-D-ribosyl)-5-amino-4-imidazolecarboxylate <=> 1-(5'-Phosphoribosyl)-5-amino-4-(N-succinocarboxamide)-imidazole. ATP + 1-(5-Phospho-D-ribosyl)-5-amino-4-imidazolecarboxylate + L-Aspartate <=> ADP + Orthophosphate + 1-(5'-Phosphoribosyl)-5-amino-4-(N-succinocarboxamide)-imidazole (R04591, EC 6.3.2.6). Catalysed by phosphoribosylaminoimidazole-succinocarboxamide synthase: AWN88_14440, AWN88_17640.
Step 9: 1-(5'-Phosphoribosyl)-5-amino-4-(N-succinocarboxamide)-imidazole <=> 1-(5'-Phosphoribosyl)-5-amino-4-imidazolecarboxamide. 1-(5'-Phosphoribosyl)-5-amino-4-(N-succinocarboxamide)-imidazole <=> Fumarate + 1-(5'-Phosphoribosyl)-5-amino-4-imidazolecarboxamide (R04559, EC 4.3.2.2). Catalysed by adenylosuccinate lyase: AWN88_14430.
Step 10: 1-(5'-Phosphoribosyl)-5-amino-4-imidazolecarboxamide => 1-(5'-Phosphoribosyl)-5-formamido-4-imidazolecarboxamide. 10-Formyltetrahydrofolate + 1-(5'-Phosphoribosyl)-5-amino-4-imidazolecarboxamide <=> Tetrahydrofolate + 1-(5'-Phosphoribosyl)-5-formamido-4-imidazolecarboxamide (R04560, EC 2.1.2.3). Catalysed by phosphoribosylaminoimidazolecarboxamide formyltransferase / IMP cyclohydrolase: purH (AWN88_18970).
Step 11: 1-(5'-Phosphoribosyl)-5-formamido-4-imidazolecarboxamide <=> IMP. IMP + H2O <=> 1-(5'-Phosphoribosyl)-5-formamido-4-imidazolecarboxamide (R01127, EC 3.5.4.10). Catalysed by phosphoribosylaminoimidazolecarboxamide formyltransferase / IMP cyclohydrolase: purH.

Reaction sequence 2 (genes listed for only part of it)
Step 1: AMP => IMP. Reaction R00181. No gene is listed for this step.
Step 2: IMP => Inosine. IMP + H2O <=> Inosine + Orthophosphate (R01126, EC 3.1.3.5). Catalysed by 5'/3'-nucleotidase: AWN88_13470; 5'-nucleotidase / UDP-sugar diphosphatase: AWN88_07895.
Step 3: From the substrate of step 1: AMP => Adenosine. AMP + H2O <=> Adenosine + Orthophosphate (R00183, EC 3.1.3.5). Catalysed by 5'/3'-nucleotidase: AWN88_13470; 5'-nucleotidase / UDP-sugar diphosphatase: AWN88_07895.
Step 4: Adenosine => Inosine. Adenosine + H2O <=> Inosine + Ammonia (R01560, EC 3.5.4.4). Catalysed by adenosine deaminase: AWN88_20290; purine-nucleoside/S-methyl-5'-thioadenosine phosphorylase / adenosine deaminase: AWN88_16005.
Step 5: Inosine <=> Hypoxanthine. Inosine + Orthophosphate <=> Hypoxanthine + alpha-D-Ribose 1-phosphate (R01863, EC 2.4.2.1). Catalysed by purine-nucleoside phosphorylase: AWN88_20265; purine-nucleoside/S-methyl-5'-thioadenosine phosphorylase / adenosine deaminase: AWN88_16005.
Step 6: Hypoxanthine => Xanthine. Hypoxanthine + NAD+ + H2O <=> Xanthine + NADH + H+ (R01768, EC 1.17.1.4). Catalysed by xanthine dehydrogenase YagR molybdenum-binding subunit: AWN88_07485, AWN88_06850; xanthine dehydrogenase YagS FAD-binding subunit: AWN88_07490, AWN88_06845; xanthine dehydrogenase small subunit: AWN88_16485; xanthine dehydrogenase large subunit: AWN88_16490; xanthine dehydrogenase YagT iron-sulfur-binding subunit: AWN88_07495, AWN88_06840.
Step 7: Xanthine => Urate. Xanthine + NAD+ + H2O <=> Urate + NADH + H+ (R02103, EC 1.17.1.4). Catalysed by xanthine dehydrogenase YagR molybdenum-binding subunit: AWN88_07485, AWN88_06850; xanthine dehydrogenase YagS FAD-binding subunit: AWN88_07490, AWN88_06845; xanthine dehydrogenase small subunit: AWN88_16485; xanthine dehydrogenase large subunit: AWN88_16490; xanthine dehydrogenase YagT iron-sulfur-binding subunit: AWN88_07495, AWN88_06840.

Reaction sequence 3
Step 1: IMP => Xanthosine 5'-phosphate. IMP + NAD+ + H2O <=> Xanthosine 5'-phosphate + NADH + H+ (R01130, EC 1.1.1.205). Catalysed by IMP dehydrogenase: AWN88_22750.
Step 2: Xanthosine 5'-phosphate => GMP. ATP + Xanthosine 5'-phosphate + Ammonia <=> AMP + Diphosphate + GMP (R01230, EC 6.3.5.2). Catalysed by GMP synthase (glutamine-hydrolysing): AWN88_18160, guaA (AWN88_20960). Alternatively: ATP + Xanthosine 5'-phosphate + L-Glutamine + H2O <=> AMP + Diphosphate + GMP + L-Glutamate (R01231, EC 6.3.5.2). Catalysed by GMP synthase (glutamine-hydrolysing): AWN88_18160, guaA.
Step 3: GMP <=> GDP. ATP + GMP <=> ADP + GDP (R00332, EC 2.7.4.8). Catalysed by guanylate kinase: AWN88_25080.
Step 4: GDP <=> GTP. ATP + GDP <=> ADP + GTP (R00330, EC 2.7.4.6). Catalysed by nucleoside-diphosphate kinase: ndk (AWN88_25185).

Reaction sequence 4
Step 1: IMP => N6-(1,2-Dicarboxyethyl)-AMP. GTP + IMP + L-Aspartate <=> GDP + Orthophosphate + N6-(1,2-Dicarboxyethyl)-AMP (R01135, EC 6.3.4.4). Catalysed by adenylosuccinate synthase: AWN88_17105.
Step 2: N6-(1,2-Dicarboxyethyl)-AMP => AMP. N6-(1,2-Dicarboxyethyl)-AMP <=> Fumarate + AMP (R01083, EC 4.3.2.2). Catalysed by adenylosuccinate lyase: AWN88_14430.
Step 3: AMP <=> ADP. ATP + AMP <=> 2 ADP (R00127, EC 2.7.4.3). Catalysed by adenylate kinase: AWN88_14775, AWN88_00260.
Step 4: ADP <=> ATP. ATP + NDP <=> ADP + Nucleoside triphosphate (R00331, EC 2.7.4.6). Catalysed by nucleoside-diphosphate kinase: ndk.

Reaction sequence 5
Step 1: ADP => dADP. dADP + Thioredoxin disulfide + H2O <=> Thioredoxin + ADP (R02017, EC 1.17.4.1). Catalysed by ribonucleoside-diphosphate reductase alpha chain: AWN88_19380, AWN88_19980, AWN88_13595; ribonucleoside-diphosphate reductase beta chain: AWN88_19985, AWN88_19385.
Step 2: dADP <=> dATP. ATP + dADP <=> ADP + dATP (R01137, EC 2.7.4.6). Catalysed by nucleoside-diphosphate kinase: ndk.
Step 3: New starting compound: GDP => dGDP. dGDP + Thioredoxin disulfide + H2O <=> GDP + Thioredoxin (R02019, EC 1.17.4.1). Catalysed by ribonucleoside-diphosphate reductase alpha chain: AWN88_19380, AWN88_19980, AWN88_13595; ribonucleoside-diphosphate reductase beta chain: AWN88_19985, AWN88_19385.
Step 4: dGDP <=> dGTP. ATP + dGDP <=> ADP + dGTP (R01857, EC 2.7.4.6). Catalysed by nucleoside-diphosphate kinase: ndk.
Step 5: New starting compound: CDP => dCDP. dCDP + Thioredoxin disulfide + H2O <=> Thioredoxin + CDP (R02024, EC 1.17.4.1). Catalysed by ribonucleoside-diphosphate reductase alpha chain: AWN88_19380, AWN88_19980, AWN88_13595; ribonucleoside-diphosphate reductase beta chain: AWN88_19985, AWN88_19385.
Step 6: dCDP => dCTP. ATP + dCDP <=> ADP + dCTP (R02326, EC 2.7.4.6). Catalysed by nucleoside-diphosphate kinase: ndk.
Step 7: New starting compound: UDP => dUDP. dUDP + Thioredoxin disulfide + H2O <=> Thioredoxin + UDP (R02018, EC 1.17.4.1). Catalysed by ribonucleoside-diphosphate reductase alpha chain: AWN88_19380, AWN88_19980, AWN88_13595; ribonucleoside-diphosphate reductase beta chain: AWN88_19985, AWN88_19385.
Step 8: dUDP => dUTP. ATP + dUDP <=> ADP + dUTP (R02331, EC 2.7.4.6). Catalysed by nucleoside-diphosphate kinase: ndk.

Reaction sequence 6
Step 1: GMP => Guanosine. GMP + H2O <=> Guanosine + Orthophosphate (R01227, EC 3.1.3.5). Catalysed by 5'/3'-nucleotidase: AWN88_13470; 5'-nucleotidase / UDP-sugar diphosphatase: AWN88_07895.
Step 2: Guanosine <=> Guanine. Guanosine + Orthophosphate <=> Guanine + alpha-D-Ribose 1-phosphate (R02147, EC 2.4.2.1). Catalysed by purine-nucleoside phosphorylase: AWN88_20265; purine-nucleoside/S-methyl-5'-thioadenosine phosphorylase / adenosine deaminase: AWN88_16005.
Step 3: Guanine => Xanthine. Guanine + H2O <=> Xanthine + Ammonia (R01676, EC 3.5.4.3). Catalysed by guanine deaminase: AWN88_16515.
Step 4: Xanthine => Urate. Reaction R02103 (AWN88_07485, AWN88_06850, AWN88_07490, AWN88_06845, AWN88_16485, AWN88_16490, AWN88_07495, AWN88_06840), as in step 7 of reaction sequence 2.

Reaction sequence 7 (genes listed for only part of it)
Step 1: Xanthine => Urate. Reaction R02103 (AWN88_07485, AWN88_06850, AWN88_07490, AWN88_06845, AWN88_16485, AWN88_16490, AWN88_07495, AWN88_06840), as in step 7 of reaction sequence 2.
Step 2: Urate => 5-Hydroxyisourate. Urate + NADH + H+ + Oxygen <=> 5-Hydroxyisourate + NAD+ + H2O (R09514, EC 1.14.13.113). Catalysed by FAD-dependent urate hydroxylase: AWN88_07325.
Step 3: 5-Hydroxyisourate => 5-Hydroxy-2-oxo-4-ureido-2,5-dihydro-1H-imidazole-5-carboxylate. 5-Hydroxyisourate + H2O <=> 5-Hydroxy-2-oxo-4-ureido-2,5-dihydro-1H-imidazole-5-carboxylate (R06601, EC 3.5.2.17). Catalysed by 5-hydroxyisourate hydrolase: AWN88_16550.
Step 4: 5-Hydroxy-2-oxo-4-ureido-2,5-dihydro-1H-imidazole-5-carboxylate => (S)-Allantoin. Reaction R06604. No gene is listed for this step.
Step 5: (S)-Allantoin <=> Allantoate. (S)-Allantoin + H2O <=> Allantoate (R02425, EC 3.5.2.5). Catalysed by allantoinase: AWN88_16575.
Step 6: Allantoate <=> Urea. Reaction R02422. No gene is listed for this step.

Further reactions
  D-Ribose 5-phosphate => 5-Phospho-alpha-D-ribose 1-diphosphate. ATP + D-Ribose 5-phosphate <=> AMP + 5-Phospho-alpha-D-ribose 1-diphosphate (R01049, EC 2.7.6.1). Catalysed by ribose-phosphate pyrophosphokinase: AWN88_16020.
  1-(5'-Phosphoribosyl)-5-amino-4-imidazolecarboxamide <=> 5-Amino-4-imidazolecarboxyamide. 1-(5'-Phosphoribosyl)-5-amino-4-imidazolecarboxamide + Diphosphate <=> 5-Amino-4-imidazolecarboxyamide + 5-Phospho-alpha-D-ribose 1-diphosphate (R04378, EC 2.4.2.7). Catalysed by adenine phosphoribosyltransferase: AWN88_16110.
  AMP => Adenine. AMP + H2O <=> Adenine + D-Ribose 5-phosphate (R00182, EC 3.2.2.4). Catalysed by AMP nucleosidase: AWN88_24640.
  Adenine => Hypoxanthine. Adenine + H2O <=> Hypoxanthine + Ammonia (R01244, EC 3.5.4.2). Catalysed by adenine deaminase: AWN88_09810, AWN88_16405.
  Hypoxanthine => IMP. IMP + Diphosphate <=> Hypoxanthine + 5-Phospho-alpha-D-ribose 1-diphosphate (R01132, EC 2.4.2.8). Catalysed by hypoxanthine phosphoribosyltransferase: AWN88_08450.
  Adenine <=> Deoxyadenosine. Deoxyadenosine + Orthophosphate <=> Adenine + 2-Deoxy-D-ribose 1-phosphate (R02557, EC 2.4.2.1). Catalysed by purine-nucleoside phosphorylase: AWN88_20265.
  dAMP <=> dADP. ATP + dAMP <=> ADP + dADP (R01547, EC 2.7.4.3). Catalysed by adenylate kinase: AWN88_14775, AWN88_00260.
  dAMP <=> Deoxyadenosine. dAMP + H2O <=> Deoxyadenosine + Orthophosphate (R02088, EC 3.1.3.5, 3.1.3.89). Catalysed by 5'/3'-nucleotidase: AWN88_13470; 5'-nucleotidase: AWN88_24850; 5'-nucleotidase / UDP-sugar diphosphatase: AWN88_07895.
  Deoxyadenosine => Deoxyinosine. Deoxyadenosine + H2O <=> Deoxyinosine + Ammonia (R02556, EC 3.5.4.4). Catalysed by adenosine deaminase: AWN88_20290.
  Deoxyinosine <=> Hypoxanthine. Deoxyinosine + Orthophosphate <=> Hypoxanthine + 2-Deoxy-D-ribose 1-phosphate (R02748, EC 2.4.2.1). Catalysed by purine-nucleoside phosphorylase: AWN88_20265.
  AMP <=> Adenine. AMP + Diphosphate <=> Adenine + 5-Phospho-alpha-D-ribose 1-diphosphate (R00190, EC 2.4.2.7). Catalysed by adenine phosphoribosyltransferase: AWN88_16110.
  Adenosine <=> Adenine. Adenosine + Orthophosphate <=> Adenine + alpha-D-Ribose 1-phosphate (R01561, EC 2.4.2.1). Catalysed by purine-nucleoside phosphorylase: AWN88_20265; purine-nucleoside/S-methyl-5'-thioadenosine phosphorylase / adenosine deaminase: AWN88_16005.
  Xanthine => Xanthosine 5'-phosphate. Xanthosine 5'-phosphate + Diphosphate <=> Xanthine + 5-Phospho-alpha-D-ribose 1-diphosphate (R02142, EC 2.4.2.22, 2.4.2.8). Catalysed by hypoxanthine phosphoribosyltransferase: AWN88_08450; xanthine phosphoribosyltransferase: AWN88_13590.
  Xanthosine 5'-phosphate => Xanthosine. Xanthosine 5'-phosphate + H2O <=> Xanthosine + Orthophosphate (R02719, EC 3.1.3.5). Catalysed by 5'/3'-nucleotidase: AWN88_13470; 5'-nucleotidase / UDP-sugar diphosphatase: AWN88_07895.
  Xanthosine <=> Xanthine. Xanthosine + Orthophosphate <=> Xanthine + alpha-D-Ribose 1-phosphate (R02297, EC 2.4.2.1). Catalysed by purine-nucleoside phosphorylase: AWN88_20265.
  (S)-Allantoin <=> (R)(-)-Allantoin (R03925, EC 5.1.99.3). Catalysed by allantoin racemase: AWN88_11035, AWN88_02195.
  (S)-Ureidoglycine => (S)-Ureidoglycolate. (S)-Ureidoglycine + H2O <=> (S)-Ureidoglycolate + Ammonia (R05554, EC 3.5.3.26). Catalysed by (S)-ureidoglycine aminohydrolase: AWN88_10455.
  (S)-Ureidoglycolate <=> Urea + Glyoxylate. (S)-Ureidoglycolate <=> Glyoxylate + Urea (R00776, EC 4.3.2.3). Catalysed by ureidoglycolate lyase: AWN88_16555.
  Urea => HCO3- + Ammonia. Urea + 2 H2O <=> HCO3- + 2 Ammonia (R13420, EC 3.5.1.5). Catalysed by urease subunit alpha: ureC (AWN88_16875); urease subunit beta: ureB (AWN88_16895); urease subunit gamma: ureA (AWN88_16905).
  Oxamate => Oxalate + Ammonia. Oxamate + H2O <=> Oxalate + Ammonia (R11617, EC 3.5.1.126). Catalysed by oxamate amidohydrolase: AWN88_04375.
  ATP => AMP. ATP + H2O <=> AMP + Diphosphate (R00087, EC 3.6.1.9). Catalysed by nucleoside triphosphate diphosphatase: AWN88_12755.
  ATP => 3',5'-Cyclic AMP. ATP <=> 3',5'-Cyclic AMP + Diphosphate (R00089, EC 4.6.1.1). Catalysed by adenylate cyclase: AWN88_25325, AWN88_05770, AWN88_17790.
  3',5'-Cyclic AMP => AMP. 3',5'-Cyclic AMP + H2O <=> AMP (R00191, EC 3.1.4.53). Catalysed by 3',5'-cyclic-AMP phosphodiesterase: AWN88_21515, AWN88_16145.
  Guanine => GMP. GMP + Diphosphate <=> Guanine + 5-Phospho-alpha-D-ribose 1-diphosphate (R01229, EC 2.4.2.22, 2.4.2.8). Catalysed by hypoxanthine phosphoribosyltransferase: AWN88_08450; xanthine phosphoribosyltransferase: AWN88_13590.
  dGTP => dGMP. dGTP + H2O <=> dGMP + Diphosphate (R01855, EC 3.6.1.-). Catalysed by XTP/dITP diphosphohydrolase: AWN88_21180.
  dGMP <=> Deoxyguanosine. dGMP + H2O <=> Deoxyguanosine + Orthophosphate (R01968, EC 3.1.3.5, 3.1.3.89). Catalysed by 5'/3'-nucleotidase: AWN88_13470; 5'-nucleotidase: AWN88_24850; 5'-nucleotidase / UDP-sugar diphosphatase: AWN88_07895.
  dGMP <=> dGDP. ATP + dGMP <=> ADP + dGDP (R02090, EC 2.7.4.8). Catalysed by guanylate kinase: AWN88_25080.
  N6-Succino-2-amino-2'-deoxyadenylate => dZMP. N6-Succino-2-amino-2'-deoxyadenylate <=> dZMP + Fumarate (R12851, EC 4.3.2.2). Catalysed by adenylosuccinate lyase: AWN88_14430.
  dZMP => dZDP. dZMP + ATP <=> dZDP + ADP (R12852, EC 2.7.4.8). Catalysed by guanylate kinase: AWN88_25080.
  dZDP => dZTP. dZDP + ATP <=> dZTP + ADP (R12853, EC 2.7.4.6). Catalysed by nucleoside-diphosphate kinase: ndk.
  Deoxyguanosine <=> Guanine. Deoxyguanosine + Orthophosphate <=> Guanine + 2-Deoxy-D-ribose 1-phosphate (R01969, EC 2.4.2.1). Catalysed by purine-nucleoside phosphorylase: AWN88_20265.
  dGTP => Deoxyguanosine. dGTP + H2O <=> Deoxyguanosine + Triphosphate (R01856, EC 3.1.5.1). Catalysed by dGTPase: AWN88_13520.
  GTP => GMP. GTP + H2O <=> GMP + Diphosphate (R00426, EC 3.6.1.9). Catalysed by nucleoside triphosphate diphosphatase: AWN88_12755.
  GTP => Guanosine 3'-diphosphate 5'-triphosphate. ATP + GTP <=> AMP + Guanosine 3'-diphosphate 5'-triphosphate (R00429, EC 2.7.6.5). Catalysed by GTP diphosphokinase / guanosine-3',5'-bis(diphosphate) 3'-diphosphatase: AWN88_24740.
  Guanosine 3'-diphosphate 5'-triphosphate <=> Guanosine 3',5'-bis(diphosphate). Guanosine 3'-diphosphate 5'-triphosphate + H2O <=> Guanosine 3',5'-bis(diphosphate) + Orthophosphate (R03409, EC 3.6.1.11, 3.6.1.40). Catalysed by exopolyphosphatase / guanosine-5'-triphosphate,3'-diphosphate pyrophosphatase: AWN88_22730, AWN88_25300.
  Guanosine 3',5'-bis(diphosphate) <=> GDP. Guanosine 3',5'-bis(diphosphate) + H2O <=> GDP + Diphosphate (R00336, EC 3.1.7.2). Catalysed by GTP diphosphokinase / guanosine-3',5'-bis(diphosphate) 3'-diphosphatase: AWN88_24740.
  GTP => 3',5'-Cyclic GMP. GTP <=> 3',5'-Cyclic GMP + Diphosphate (R00434, EC 4.6.1.1). Catalysed by adenylate cyclase: AWN88_25325, AWN88_05770, AWN88_17790.
  IDP <=> ITP. ATP + IDP <=> ADP + ITP (R00722, EC 2.7.4.6). Catalysed by nucleoside-diphosphate kinase: ndk.
  ITP => IMP. ITP + H2O <=> IMP + Diphosphate (R00720, EC 3.6.1.66). Catalysed by XTP/dITP diphosphohydrolase: AWN88_21180; nucleoside triphosphate diphosphatase: AWN88_12755.
  alpha-D-Ribose 1-phosphate <=> D-Ribose 5-phosphate (R01057, EC 5.4.2.2, 5.4.2.7). Catalysed by phosphoglucomutase: AWN88_05475; phosphopentomutase: AWN88_20295.
  XTP => Xanthosine 5'-phosphate. XTP + H2O <=> Xanthosine 5'-phosphate + Diphosphate (R02720, EC 3.6.1.66). Catalysed by XTP/dITP diphosphohydrolase: AWN88_21180.
  dIDP <=> dITP. ATP + dIDP <=> ADP + dITP (R03530, EC 2.7.4.6). Catalysed by nucleoside-diphosphate kinase: ndk.
  dITP => 2'-Deoxyinosine 5'-phosphate. dITP + H2O <=> 2'-Deoxyinosine 5'-phosphate + Diphosphate (R03531, EC 3.6.1.66). Catalysed by XTP/dITP diphosphohydrolase: AWN88_21180.
  2',3'-Cyclic AMP => 3'-AMP. 2',3'-Cyclic AMP + H2O <=> 3'-AMP (R03537, EC 3.1.4.16). Catalysed by 2',3'-cyclic-nucleotide 2'-phosphodiesterase / 3'-nucleotidase: cpdB (AWN88_11410); 2',3'-cyclic-nucleotide 2'-phosphodiesterase: AWN88_08095.
  3'-AMP => Adenosine. 3'-AMP + H2O <=> Adenosine + Orthophosphate (R01562, EC 3.1.3.6). Catalysed by 2',3'-cyclic-nucleotide 2'-phosphodiesterase / 3'-nucleotidase: cpdB; 5'/3'-nucleotidase: AWN88_13470.
  2',3'-Cyclic GMP => Guanosine 3'-phosphate. 2',3'-Cyclic GMP + H2O <=> Guanosine 3'-phosphate (R05135, EC 3.1.4.16). Catalysed by 2',3'-cyclic-nucleotide 2'-phosphodiesterase / 3'-nucleotidase: cpdB; 2',3'-cyclic-nucleotide 2'-phosphodiesterase: AWN88_08095.
  Guanosine 3'-phosphate => Guanosine. Guanosine 3'-phosphate + H2O <=> Guanosine + Orthophosphate (R02148, EC 3.1.3.6). Catalysed by 2',3'-cyclic-nucleotide 2'-phosphodiesterase / 3'-nucleotidase: cpdB; 5'/3'-nucleotidase: AWN88_13470.
  Sulfate => Adenylyl sulfate. ATP + Sulfate <=> Diphosphate + Adenylyl sulfate (R00529, EC 2.7.7.4). Catalysed by sulfate adenylyltransferase subunit 1: AWN88_23705; sulfate adenylyltransferase subunit 2: AWN88_23710.

Name of this pathway: Purine metabolism - Agrobacterium tumefaciens S33
KEGG pathway ata00230
Class: Metabolism > Nucleotide metabolism

Modules complete in this genome
  De novo purine biosynthesis, PRPP + glutamine => IMP (M00048)
  Adenine ribonucleotide biosynthesis, IMP => ADP,ATP (M00049)
  Guanine ribonucleotide biosynthesis, IMP => GDP,GTP (M00050)
  Deoxyribonucleotide biosynthesis, ADP/GDP/CDP/UDP => dATP/dGTP/dCTP/dUTP (M00053)
  PRPP biosynthesis, ribose-5P => PRPP (M00005)
  Guanine ribonucleotide degradation, GMP => Urate (M00959)
  Adenine ribonucleotide degradation, AMP => Urate (M00958)
